Organism: Homo sapiens
Category: Metabolite Pathway / Metabolic

## Summary
A triglyceride (TG, triacylglycerol, TAG, or triacylglyceride) is an ester derived from glycerol and three fatty acids. Triglycerides are the main constituents of body fat in humans and other animals, as well as vegetable fat. They are also present in the blood to enable the bidirectional transference of adipose fat and blood glucose from the liver, and are a major component of human skin oils. (Wikipedia) De novo biosynthesis of triglycerides is also known as the phosphatidic acid pathway, and it is mainly associated with the liver and adipose tissue. All membrane-localized enzymes are coloured dark green in the image. First, dihydroxyacetone phosphate (or glycerone phosphate) from glycolysis is used by the cytosolic enzyme glycerol-3-phosphate dehydrogenase [NAD(+)] to synthesize sn-glycerol 3-phosphate. Second, the mitochondrial outer membrane enzyme glycerol-3-phosphate acyltransferase esterifies an acyl-group to the sn-1 position of sn-glycerol 3-phosphate to form 1-acyl-sn-glycerol 3-phosphate (lysophosphatidic acid or LPA). The next three steps are localized to the endoplasmic reticulum membrane. The enzyme 1-acyl-sn-glycerol-3-phosphate acyltransferase converts LPA into phosphatidic acid (1,2-diacyl-sn-glycerol 3-phosphate) by esterifying an acyl-group to the sn-2 position of the glycerol backbone. Next, magnesium-dependent phosphatidate phosphatase catalyzes the conversion of phosphatidic acid into diacylglycerol. Last, the enzyme diacylglycerol O-acyltransferase synthesizes triacylglycerol from diacylglycerol and a fatty acyl-CoA.

## Proteins
Glycerol-3-phosphate acyltransferase 1, mitochondrial (GPAM, Q9HCL2); Glycerol-3-phosphate dehydrogenase [NAD(+)], cytoplasmic (GPD1, P21695); 1-acyl-sn-glycerol-3-phosphate acyltransferase alpha (AGPAT1, Q99943); Diacylglycerol O-acyltransferase 1 (DGAT1, O75907); Phosphatidate phosphatase LPIN1 (LPIN1, Q14693)

## Metabolites
Clupanodonoyl-CoA; Coenzyme A; DG(18:0/14:1(9Z)/0:0); Dihydroxyacetone phosphate; Glycerol 3-phosphate; Hydrogen Ion; LPA(18:0/0:0); Myristoleoyl-CoA; NAD; NADH; PA(18:0/14:1(9Z)); Phosphate; Stearoyl-CoA; TG(18:0/14:1(9Z)/22:5(7Z,10Z,13Z,16Z,19Z)); Water

## Steps
1. NADH + Dihydroxyacetone phosphate + Hydrogen Ion => NAD + Glycerol 3-phosphate; catalysed by Glycerol-3-phosphate dehydrogenase [NAD(+)], cytoplasmic (GPD1)
2. Stearoyl-CoA + Glycerol 3-phosphate => Coenzyme A + LPA(18:0/0:0); catalysed by Glycerol-3-phosphate acyltransferase 1, mitochondrial (GPAM)
3. LPA(18:0/0:0) + Myristoleoyl-CoA => Coenzyme A + PA(18:0/14:1(9Z)); catalysed by 1-acyl-sn-glycerol-3-phosphate acyltransferase alpha (AGPAT1)
4. Water + PA(18:0/14:1(9Z)) => DG(18:0/14:1(9Z)/0:0) + Phosphate; catalysed by Phosphatidate phosphatase LPIN1 (LPIN1)
5. Clupanodonoyl-CoA + DG(18:0/14:1(9Z)/0:0) => Coenzyme A + TG(18:0/14:1(9Z)/22:5(7Z,10Z,13Z,16Z,19Z)); catalysed by Diacylglycerol O-acyltransferase 1 (DGAT1)

## Linked pathways
Glycolysis via Dihydroxyacetone phosphate

## References
PMID 18238778, PMID 21873652, PMID 16214399, PMID 8944226, PMID 24549054, PMID 7772607, PMID 14702039, PMID 17974005

Pathway: De Novo Triacylglycerol Biosynthesis TG(18:0/14:1(9Z)/22:5(7Z,10Z,13Z,16Z,19Z)) (SMP0018417, PW019292)